A KEGG organism pathway
Organism: Alteromonas australica DE170 (Prokaryotes > Bacteria > other Gammaproteobacteria > Alteromonas)
Derived from the reference map by orthology, which does not show that the pathway is active here.

Reaction sequence 1 (genes listed for only part of it):
1. AMP => IMP. Reaction R00181. No gene is listed for this step.
2. IMP => Inosine. IMP + H2O <=> Inosine + Orthophosphate (R01126, EC 3.1.3.5, 3.1.3.-). Catalysed by 5'/3'-nucleotidase: EP12_03055; GMP/IMP 5'-nucleotidase: EP12_19430.
3. From the substrate of step 1: AMP => Adenosine. AMP + H2O <=> Adenosine + Orthophosphate (R00183, EC 3.1.3.5). Catalysed by 5'/3'-nucleotidase: EP12_03055.
4. Adenosine => Inosine. Adenosine + H2O <=> Inosine + Ammonia (R01560, EC 3.5.4.4). Catalysed by purine-nucleoside/S-methyl-5'-thioadenosine phosphorylase / adenosine deaminase: EP12_13075.
5. Inosine <=> Hypoxanthine. Inosine + Orthophosphate <=> Hypoxanthine + alpha-D-Ribose 1-phosphate (R01863, EC 2.4.2.1). Catalysed by purine-nucleoside/S-methyl-5'-thioadenosine phosphorylase / adenosine deaminase: EP12_13075; purine/pyrimidine-nucleoside phosphorylase: EP12_05435.
6. Hypoxanthine => Xanthine. Hypoxanthine + NAD+ + H2O <=> Xanthine + NADH + H+ (R01768, EC 1.17.1.4). Catalysed by xanthine dehydrogenase YagR molybdenum-binding subunit: EP12_14185; xanthine dehydrogenase YagS FAD-binding subunit: EP12_14180; xanthine dehydrogenase small subunit: EP12_08060; xanthine dehydrogenase large subunit: EP12_08055; xanthine dehydrogenase YagT iron-sulfur-binding subunit: EP12_14175.
7. Xanthine => Urate. Xanthine + NAD+ + H2O <=> Urate + NADH + H+ (R02103, EC 1.17.1.4). Catalysed by xanthine dehydrogenase YagR molybdenum-binding subunit: EP12_14185; xanthine dehydrogenase YagS FAD-binding subunit: EP12_14180; xanthine dehydrogenase small subunit: EP12_08060; xanthine dehydrogenase large subunit: EP12_08055; xanthine dehydrogenase YagT iron-sulfur-binding subunit: EP12_14175.

Reaction sequence 2:
1. IMP => Xanthosine 5'-phosphate. IMP + NAD+ + H2O <=> Xanthosine 5'-phosphate + NADH + H+ (R01130, EC 1.1.1.205). Catalysed by IMP dehydrogenase: EP12_13540.
2. Xanthosine 5'-phosphate => GMP. ATP + Xanthosine 5'-phosphate + Ammonia <=> AMP + Diphosphate + GMP (R01230, EC 6.3.5.2). Catalysed by GMP synthase (glutamine-hydrolysing): guaA (EP12_13535). Alternatively: ATP + Xanthosine 5'-phosphate + L-Glutamine + H2O <=> AMP + Diphosphate + GMP + L-Glutamate (R01231, EC 6.3.5.2). Catalysed by GMP synthase (glutamine-hydrolysing): guaA.
3. GMP <=> GDP. ATP + GMP <=> ADP + GDP (R00332, EC 2.7.4.8). Catalysed by guanylate kinase: EP12_00640.
4. GDP <=> GTP. ATP + GDP <=> ADP + GTP (R00330, EC 2.7.4.6). Catalysed by nucleoside-diphosphate kinase: EP12_13595.

Reaction sequence 3:
1. IMP => N6-(1,2-Dicarboxyethyl)-AMP. GTP + IMP + L-Aspartate <=> GDP + Orthophosphate + N6-(1,2-Dicarboxyethyl)-AMP (R01135, EC 6.3.4.4). Catalysed by adenylosuccinate synthase: EP12_02730.
2. N6-(1,2-Dicarboxyethyl)-AMP => AMP. N6-(1,2-Dicarboxyethyl)-AMP <=> Fumarate + AMP (R01083, EC 4.3.2.2). Catalysed by adenylosuccinate lyase: EP12_09200.
3. AMP <=> ADP. ATP + AMP <=> 2 ADP (R00127, EC 2.7.4.3). Catalysed by adenylate kinase: EP12_12960.
4. ADP <=> ATP. ATP + NDP <=> ADP + Nucleoside triphosphate (R00331, EC 2.7.4.6). Catalysed by nucleoside-diphosphate kinase: EP12_13595.

Reaction sequence 4:
1. ADP => dADP. dADP + Thioredoxin disulfide + H2O <=> Thioredoxin + ADP (R02017, EC 1.17.4.1). Catalysed by ribonucleoside-diphosphate reductase alpha chain: EP12_11200; ribonucleoside-diphosphate reductase beta chain: EP12_11205.
2. dADP <=> dATP. ATP + dADP <=> ADP + dATP (R01137, EC 2.7.4.6). Catalysed by nucleoside-diphosphate kinase: EP12_13595.
3. New starting compound: GDP => dGDP. dGDP + Thioredoxin disulfide + H2O <=> GDP + Thioredoxin (R02019, EC 1.17.4.1). Catalysed by ribonucleoside-diphosphate reductase alpha chain: EP12_11200; ribonucleoside-diphosphate reductase beta chain: EP12_11205.
4. dGDP <=> dGTP. ATP + dGDP <=> ADP + dGTP (R01857, EC 2.7.4.6). Catalysed by nucleoside-diphosphate kinase: EP12_13595.
5. New starting compound: CDP => dCDP. dCDP + Thioredoxin disulfide + H2O <=> Thioredoxin + CDP (R02024, EC 1.17.4.1). Catalysed by ribonucleoside-diphosphate reductase alpha chain: EP12_11200; ribonucleoside-diphosphate reductase beta chain: EP12_11205.
6. dCDP => dCTP. ATP + dCDP <=> ADP + dCTP (R02326, EC 2.7.4.6). Catalysed by nucleoside-diphosphate kinase: EP12_13595.
7. New starting compound: UDP => dUDP. dUDP + Thioredoxin disulfide + H2O <=> Thioredoxin + UDP (R02018, EC 1.17.4.1). Catalysed by ribonucleoside-diphosphate reductase alpha chain: EP12_11200; ribonucleoside-diphosphate reductase beta chain: EP12_11205.
8. dUDP => dUTP. ATP + dUDP <=> ADP + dUTP (R02331, EC 2.7.4.6). Catalysed by nucleoside-diphosphate kinase: EP12_13595.

Reaction sequence 5 (genes listed for only part of it):
1. 5-Phospho-alpha-D-ribose 1-diphosphate + L-Glutamine => 5-Phosphoribosylamine. 5-Phosphoribosylamine + Diphosphate + L-Glutamate <=> L-Glutamine + 5-Phospho-alpha-D-ribose 1-diphosphate + H2O (R01072, EC 2.4.2.14). Catalysed by amidophosphoribosyltransferase: EP12_12585.
2. 5-Phosphoribosylamine => 5'-Phosphoribosylglycinamide. ATP + 5-Phosphoribosylamine + Glycine <=> ADP + Orthophosphate + 5'-Phosphoribosylglycinamide (R04144, EC 6.3.4.13). Catalysed by phosphoribosylamine---glycine ligase: EP12_19295.
3. 5'-Phosphoribosylglycinamide => 5'-Phosphoribosyl-N-formylglycinamide. 10-Formyltetrahydrofolate + 5'-Phosphoribosylglycinamide <=> Tetrahydrofolate + 5'-Phosphoribosyl-N-formylglycinamide (R04325, EC 2.1.2.2). Catalysed by phosphoribosylglycinamide formyltransferase 1: EP12_05250.
4. 5'-Phosphoribosyl-N-formylglycinamide => 2-(Formamido)-N1-(5'-phosphoribosyl)acetamidine. ATP + 5'-Phosphoribosyl-N-formylglycinamide + L-Glutamine + H2O <=> ADP + Orthophosphate + 2-(Formamido)-N1-(5'-phosphoribosyl)acetamidine + L-Glutamate (R04463, EC 6.3.5.3). Catalysed by phosphoribosylformylglycinamidine synthase: EP12_04940.
5. 2-(Formamido)-N1-(5'-phosphoribosyl)acetamidine => Aminoimidazole ribotide. Reaction R04208. No gene is listed for this step.
6. Aminoimidazole ribotide => 5-Carboxyamino-1-(5-phospho-D-ribosyl)imidazole. ATP + Aminoimidazole ribotide + HCO3- <=> ADP + Orthophosphate + 5-Carboxyamino-1-(5-phospho-D-ribosyl)imidazole (R07404, EC 6.3.4.18). Catalysed by 5-(carboxyamino)imidazole ribonucleotide synthase: EP12_02690.
7. 5-Carboxyamino-1-(5-phospho-D-ribosyl)imidazole <=> 1-(5-Phospho-D-ribosyl)-5-amino-4-imidazolecarboxylate (R07405, EC 5.4.99.18). Catalysed by 5-(carboxyamino)imidazole ribonucleotide mutase: EP12_02685.
8. 1-(5-Phospho-D-ribosyl)-5-amino-4-imidazolecarboxylate <=> 1-(5'-Phosphoribosyl)-5-amino-4-(N-succinocarboxamide)-imidazole. ATP + 1-(5-Phospho-D-ribosyl)-5-amino-4-imidazolecarboxylate + L-Aspartate <=> ADP + Orthophosphate + 1-(5'-Phosphoribosyl)-5-amino-4-(N-succinocarboxamide)-imidazole (R04591, EC 6.3.2.6). Catalysed by phosphoribosylaminoimidazole-succinocarboxamide synthase: EP12_11245.
9. 1-(5'-Phosphoribosyl)-5-amino-4-(N-succinocarboxamide)-imidazole <=> 1-(5'-Phosphoribosyl)-5-amino-4-imidazolecarboxamide. 1-(5'-Phosphoribosyl)-5-amino-4-(N-succinocarboxamide)-imidazole <=> Fumarate + 1-(5'-Phosphoribosyl)-5-amino-4-imidazolecarboxamide (R04559, EC 4.3.2.2). Catalysed by adenylosuccinate lyase: EP12_09200.
10. 1-(5'-Phosphoribosyl)-5-amino-4-imidazolecarboxamide => 1-(5'-Phosphoribosyl)-5-formamido-4-imidazolecarboxamide. 10-Formyltetrahydrofolate + 1-(5'-Phosphoribosyl)-5-amino-4-imidazolecarboxamide <=> Tetrahydrofolate + 1-(5'-Phosphoribosyl)-5-formamido-4-imidazolecarboxamide (R04560, EC 2.1.2.3). Catalysed by phosphoribosylaminoimidazolecarboxamide formyltransferase / IMP cyclohydrolase: purH (EP12_19285).
11. 1-(5'-Phosphoribosyl)-5-formamido-4-imidazolecarboxamide <=> IMP. IMP + H2O <=> 1-(5'-Phosphoribosyl)-5-formamido-4-imidazolecarboxamide (R01127, EC 3.5.4.10). Catalysed by phosphoribosylaminoimidazolecarboxamide formyltransferase / IMP cyclohydrolase: purH.

Reaction sequence 6 (genes listed for only part of it):
1. Xanthine => Urate. Reaction R02103 (EP12_14185, EP12_14180, EP12_08060, EP12_08055, EP12_14175), as in step 7 of reaction sequence 1.
2. Urate => 5-Hydroxyisourate. Reaction R02106 or R09514. No gene is listed for this step.
3. 5-Hydroxyisourate => 5-Hydroxy-2-oxo-4-ureido-2,5-dihydro-1H-imidazole-5-carboxylate. 5-Hydroxyisourate + H2O <=> 5-Hydroxy-2-oxo-4-ureido-2,5-dihydro-1H-imidazole-5-carboxylate (R06601, EC 3.5.2.17). Catalysed by 5-hydroxyisourate hydrolase: EP12_08040.
4. 5-Hydroxy-2-oxo-4-ureido-2,5-dihydro-1H-imidazole-5-carboxylate => (S)-Allantoin. 5-Hydroxy-2-oxo-4-ureido-2,5-dihydro-1H-imidazole-5-carboxylate <=> (S)-Allantoin + CO2 (R06604, EC 4.1.1.97). Catalysed by 2-oxo-4-hydroxy-4-carboxy-5-ureidoimidazoline decarboxylase: EP12_08045.
5. (S)-Allantoin <=> Allantoate. (S)-Allantoin + H2O <=> Allantoate (R02425, EC 3.5.2.5). Catalysed by allantoinase: EP12_08070.
6. Allantoate <=> Urea. Reaction R02422. No gene is listed for this step.

Reaction sequence 7 (genes listed for only part of it):
1. GMP => Guanosine. GMP + H2O <=> Guanosine + Orthophosphate (R01227, EC 3.1.3.5, 3.1.3.-). Catalysed by 5'/3'-nucleotidase: EP12_03055; GMP/IMP 5'-nucleotidase: EP12_19430.
2. Guanosine <=> Guanine. Guanosine + Orthophosphate <=> Guanine + alpha-D-Ribose 1-phosphate (R02147, EC 2.4.2.1). Catalysed by purine-nucleoside/S-methyl-5'-thioadenosine phosphorylase / adenosine deaminase: EP12_13075; purine/pyrimidine-nucleoside phosphorylase: EP12_05435.
3. Guanine => Xanthine. Reaction R01676. No gene is listed for this step.
4. Xanthine => Urate. Reaction R02103 (EP12_14185, EP12_14180, EP12_08060, EP12_08055, EP12_14175), as in step 7 of reaction sequence 1.

Further reactions:
- 1-(5'-Phosphoribosyl)-5-amino-4-imidazolecarboxamide <=> 5-Amino-4-imidazolecarboxyamide. 1-(5'-Phosphoribosyl)-5-amino-4-imidazolecarboxamide + Diphosphate <=> 5-Amino-4-imidazolecarboxyamide + 5-Phospho-alpha-D-ribose 1-diphosphate (R04378, EC 2.4.2.7). Catalysed by adenine phosphoribosyltransferase: EP12_12995.
- AMP => Adenine. AMP + H2O <=> Adenine + D-Ribose 5-phosphate (R00182, EC 3.2.2.4). Catalysed by pyrimidine/purine-5'-nucleotide nucleosidase: EP12_04710.
- Adenine => Hypoxanthine. Adenine + H2O <=> Hypoxanthine + Ammonia (R01244, EC 3.5.4.2). Catalysed by adenine deaminase: EP12_08675.
- dAMP <=> dADP. ATP + dAMP <=> ADP + dADP (R01547, EC 2.7.4.3). Catalysed by adenylate kinase: EP12_12960.
- dAMP <=> Deoxyadenosine. dAMP + H2O <=> Deoxyadenosine + Orthophosphate (R02088, EC 3.1.3.5, 3.1.3.89). Catalysed by 5'/3'-nucleotidase: EP12_03055; 5'-deoxynucleotidase: EP12_11690.
- AMP <=> Adenine. AMP + Diphosphate <=> Adenine + 5-Phospho-alpha-D-ribose 1-diphosphate (R00190, EC 2.4.2.7). Catalysed by adenine phosphoribosyltransferase: EP12_12995.
- Adenosine <=> Adenine. Adenosine + Orthophosphate <=> Adenine + alpha-D-Ribose 1-phosphate (R01561, EC 2.4.2.1). Catalysed by purine-nucleoside/S-methyl-5'-thioadenosine phosphorylase / adenosine deaminase: EP12_13075; purine/pyrimidine-nucleoside phosphorylase: EP12_05435.
- Xanthosine 5'-phosphate => Xanthosine. Xanthosine 5'-phosphate + H2O <=> Xanthosine + Orthophosphate (R02719, EC 3.1.3.5). Catalysed by 5'/3'-nucleotidase: EP12_03055.
- Xanthosine <=> Xanthine. Xanthosine + Orthophosphate <=> Xanthine + alpha-D-Ribose 1-phosphate (R02297, EC 2.4.2.1). Catalysed by purine/pyrimidine-nucleoside phosphorylase: EP12_05435.
- Allantoate => (S)-Ureidoglycine. Allantoate + H2O <=> (S)-Ureidoglycine + Ammonia + CO2 (R02423, EC 3.5.3.9). Catalysed by allantoate deiminase: EP12_08150.
- Urea => HCO3- + Ammonia. Urea + 2 H2O <=> HCO3- + 2 Ammonia (R13420, EC 3.5.1.5). Catalysed by urease subunit alpha: ureC (EP12_00820); urease subunit beta: ureB (EP12_00815); urease subunit gamma: ureA (EP12_00810).
- Oxamate => Oxalate + Ammonia. Oxamate + H2O <=> Oxalate + Ammonia (R11617, EC 3.5.1.126). Catalysed by oxamate amidohydrolase: EP12_08165.
- (S)-Ureidoglycine => Glycine + Oxalureate. (S)-Ureidoglycine + Glyoxylate <=> Glycine + Oxalureate (R10908, EC 2.6.1.112). Catalysed by (S)-ureidoglycine---glyoxylate transaminase: EP12_08155.
- P1,P4-Bis(5'-adenosyl)tetraphosphate => ADP. P1,P4-Bis(5'-adenosyl)tetraphosphate + H2O <=> 2 ADP (R00125, EC 3.6.1.41). Catalysed by bis(5'-nucleosyl)-tetraphosphatase (symmetrical): EP12_03735.
- ATP => AMP. ATP + H2O <=> AMP + Diphosphate (R00087, EC 3.6.1.9). Catalysed by nucleoside triphosphate diphosphatase: EP12_03820.
- ATP => 3',5'-Cyclic AMP. ATP <=> 3',5'-Cyclic AMP + Diphosphate (R00089, EC 4.6.1.1). Catalysed by adenylate cyclase, class 1: EP12_14195.
- 3',5'-Cyclic AMP => AMP. 3',5'-Cyclic AMP + H2O <=> AMP (R00191, EC 3.1.4.53). Catalysed by 3',5'-cyclic-AMP phosphodiesterase: EP12_03260.
- dGTP => dGMP. dGTP + H2O <=> dGMP + Diphosphate (R01855, EC 3.6.1.-). Catalysed by XTP/dITP diphosphohydrolase: EP12_04465.
- dGMP <=> Deoxyguanosine. dGMP + H2O <=> Deoxyguanosine + Orthophosphate (R01968, EC 3.1.3.5, 3.1.3.89). Catalysed by 5'/3'-nucleotidase: EP12_03055; 5'-deoxynucleotidase: EP12_11690.
- dGMP <=> dGDP. ATP + dGMP <=> ADP + dGDP (R02090, EC 2.7.4.8). Catalysed by guanylate kinase: EP12_00640.
- N6-Succino-2-amino-2'-deoxyadenylate => dZMP. N6-Succino-2-amino-2'-deoxyadenylate <=> dZMP + Fumarate (R12851, EC 4.3.2.2). Catalysed by adenylosuccinate lyase: EP12_09200.
- dZMP => dZDP. dZMP + ATP <=> dZDP + ADP (R12852, EC 2.7.4.8). Catalysed by guanylate kinase: EP12_00640.
- dZDP => dZTP. dZDP + ATP <=> dZTP + ADP (R12853, EC 2.7.4.6). Catalysed by nucleoside-diphosphate kinase: EP12_13595.
- dGTP => Deoxyguanosine. dGTP + H2O <=> Deoxyguanosine + Triphosphate (R01856, EC 3.1.5.1). Catalysed by dGTPase: EP12_11695.
- GTP => GMP. GTP + H2O <=> GMP + Diphosphate (R00426, EC 3.6.1.9). Catalysed by nucleoside triphosphate diphosphatase: EP12_03820.
- GTP => Guanosine 3'-diphosphate 5'-triphosphate. ATP + GTP <=> AMP + Guanosine 3'-diphosphate 5'-triphosphate (R00429, EC 2.7.6.5). Catalysed by GTP pyrophosphokinase: relA (EP12_03815); GTP diphosphokinase / guanosine-3',5'-bis(diphosphate) 3'-diphosphatase: EP12_00650.
- Guanosine 3'-diphosphate 5'-triphosphate <=> Guanosine 3',5'-bis(diphosphate). Guanosine 3'-diphosphate 5'-triphosphate + H2O <=> Guanosine 3',5'-bis(diphosphate) + Orthophosphate (R03409, EC 3.6.1.11, 3.6.1.40). Catalysed by exopolyphosphatase / guanosine-5'-triphosphate,3'-diphosphate pyrophosphatase: EP12_04145, EP12_02645.
- Guanosine 3',5'-bis(diphosphate) <=> GDP. Guanosine 3',5'-bis(diphosphate) + H2O <=> GDP + Diphosphate (R00336, EC 3.1.7.2). Catalysed by GTP diphosphokinase / guanosine-3',5'-bis(diphosphate) 3'-diphosphatase: EP12_00650.
- GTP => 3',5'-Cyclic GMP. GTP <=> 3',5'-Cyclic GMP + Diphosphate (R00434, EC 4.6.1.1). Catalysed by adenylate cyclase, class 1: EP12_14195.
- ITP => IDP. ITP + H2O <=> IDP + Orthophosphate (R00719, EC 3.6.1.73). Catalysed by inosine/xanthosine triphosphatase: EP12_19425.
- IDP <=> ITP. ATP + IDP <=> ADP + ITP (R00722, EC 2.7.4.6). Catalysed by nucleoside-diphosphate kinase: EP12_13595.
- ITP => IMP. ITP + H2O <=> IMP + Diphosphate (R00720, EC 3.6.1.66). Catalysed by XTP/dITP diphosphohydrolase: EP12_04465; nucleoside triphosphate diphosphatase: EP12_03820.
- ADP-ribose => D-Ribose 5-phosphate. ADP-ribose + H2O <=> AMP + D-Ribose 5-phosphate (R01054, EC 3.6.1.13, 3.6.1.-). Catalysed by ADP-ribose diphosphatase: nudF (EP12_03250), EP12_07565.
- alpha-D-Ribose 1-phosphate <=> D-Ribose 5-phosphate (R01057, EC 5.4.2.2). Catalysed by phosphoglucomutase: EP12_07855.
- XTP => Xanthosine 5'-phosphate. XTP + H2O <=> Xanthosine 5'-phosphate + Diphosphate (R02720, EC 3.6.1.66). Catalysed by XTP/dITP diphosphohydrolase: EP12_04465.
- dIDP <=> dITP. ATP + dIDP <=> ADP + dITP (R03530, EC 2.7.4.6). Catalysed by nucleoside-diphosphate kinase: EP12_13595.
- dITP => 2'-Deoxyinosine 5'-phosphate. dITP + H2O <=> 2'-Deoxyinosine 5'-phosphate + Diphosphate (R03531, EC 3.6.1.66). Catalysed by XTP/dITP diphosphohydrolase: EP12_04465.
- 3'-AMP => Adenosine. 3'-AMP + H2O <=> Adenosine + Orthophosphate (R01562, EC 3.1.3.6). Catalysed by 5'/3'-nucleotidase: EP12_03055.
- Guanosine 3'-phosphate => Guanosine. Guanosine 3'-phosphate + H2O <=> Guanosine + Orthophosphate (R02148, EC 3.1.3.6). Catalysed by 5'/3'-nucleotidase: EP12_03055.
- Sulfate => Adenylyl sulfate. ATP + Sulfate <=> Diphosphate + Adenylyl sulfate (R00529, EC 2.7.7.4). Catalysed by sulfate adenylyltransferase subunit 2: EP12_06260.
- Adenylyl sulfate => 3'-Phosphoadenylyl sulfate. ATP + Adenylyl sulfate <=> ADP + 3'-Phosphoadenylyl sulfate (R00509, EC 2.7.1.25). Catalysed by adenylylsulfate kinase: EP12_06255.

The pathway described above: Purine metabolism - Alteromonas australica DE170
KEGG pathway aaus00230
Class: Metabolism > Nucleotide metabolism

Modules complete in this genome:
- Adenine ribonucleotide biosynthesis, IMP => ADP,ATP (M00049)
- Guanine ribonucleotide biosynthesis, IMP => GDP,GTP (M00050)
- Deoxyribonucleotide biosynthesis, ADP/GDP/CDP/UDP => dATP/dGTP/dCTP/dUTP (M00053)
- Adenine ribonucleotide degradation, AMP => Urate (M00958)
